NAD salvage pathway I (PNC VI cycle) in an organism or community that the file does not name
Subsystem of bin_010 (David-Lee86/min-com-choc), a genome-scale metabolic model of an organism or community that the file does not name. It holds 7 reactions and 4 genes.

1. NAD+ phosphohydrolase
   NAD+ + H2O -> AMP + β-nicotinamide D-ribonucleotide + 2 H+  (cytosol)

2. Nicotinamide D-ribonucleotide phosphoribohydrolase
   β-nicotinamide D-ribonucleotide + H2O -> D-ribofuranose 5-phosphate + nicotinamide + H+  (cytosol)

3. Nicotinamide amidohydrolase
   nicotinamide + H2O -> ammonium + nicotinate  (cytosol)

4. Nicotinate D-ribonucleotide:pyrophosphate phosphoribosyltransferase
   nicotinate + 5-phospho-α-D-ribose 1-diphosphate + ATP + H2O -> β-nicotinate D-ribonucleotide + diphosphate + ADP + phosphate  (cytosol)
   Genes: bin_010_contig27_54067_54675_+

5. ATP:nicotinamide-nucleotide adenylyltransferase
   β-nicotinate D-ribonucleotide + ATP + H+ -> nicotinate adenine dinucleotide + diphosphate  (cytosol)
   Genes: bin_010_contig28_2371_2790_+

6. Deamino-NAD+:ammonia ligase (AMP-forming)
   ammonium + ATP + nicotinate adenine dinucleotide -> H+ + AMP + diphosphate + NAD+  (cytosol)
   Genes: (bin_010_contig14_128085_129659_-) or (bin_010_contig14_129670_130125_-)

7. Deamido-NAD+:L-glutamine amido-ligase (AMP-forming)
   ATP + nicotinate adenine dinucleotide + L-glutamine + H2O -> H+ + L-glutamate + AMP + diphosphate + NAD+  (cytosol)
   Genes: (bin_010_contig14_128085_129659_-) or (bin_010_contig14_129670_130125_-)

Genes: bin_010_contig14_128085_129659_-, bin_010_contig14_129670_130125_-, bin_010_contig28_2371_2790_+, bin_010_contig27_54067_54675_+